halo_metacycmodel_60 (Halo-GEM): palmitate biosynthesis I (animals and fungi)
Organism: an organism that the file does not name
8 reactions and 3 genes.

- (R)-3-Hydroxydecanoyl-[acyl-carrier protein] -> O-(S-2E-decenoylpantetheine-4'-phosphoryl)-L-serine residue + H2O in the system. (R)3-hydroxydecenoyl-[acp]-[acyl-carrier protein]hydro-lyase (trans-Delta2-decenoyl-[acyl-carrier-protein]-forming);(R)-3-hydroxydecanoyl-[acp] dehydratase;(3R)-3-hydroxydecanoyl-[acyl-carrier protein] dehydratase;3-hydroxydecanoyl-[acp] dehydrase;(3R)-3-hydroxydecanoyl-[acp] dehydratase;3-hydroxydecanoyl-[acyl-carrier-protein] dehydratase (EC 2.3.1.86, 2.3.1.85, 4.2.1.59), encoded by g2078 or g2471.
- HMA -> (2E)-Tetradecenoyl-[acp] + H2O in the system. (3R)-3-hydroxymyristoyl-[acyl-carrier protein] dehydratase;(R)-3-hydroxymyristoyl-[acp] dehydratase;(R)3-hydroxymyristoyl-[acp]-[acyl-carrier protein]hydro-lyase (trans-tetradeca-2-enoyl-[acyl-carrier-protein]-forming) (EC 2.3.1.86, 2.3.1.85, 4.2.1.59), encoded by g2471.
- Acetoacetyl-ACP + NADPH + H+ -> Beta-3-hydroxybutyryl-ACPs + NADP+ in the system. acetoacetyl-[acp] reductase;acetoacyl-[acp] reductase;acetoacetyl-[acyl-carrier-protein]:NADPH+ oxidoreductase;acetoacetyl-[acyl-carrier protein] reductase;3-oxoacyl-[acyl-carrier-protein] reductase (EC 2.3.1.86, 2.3.1.85, 1.1.1.100), encoded by g0321.
- Beta-3-hydroxybutyryl-ACPs -> Crotonyl-ACPs + H2O in the system. 3-hydroxyacyl-ACP dehydratase, mitochondrial;(3R)-3-hydroxybutanoyl-[acyl-carrier-protein] dehydrase;(R)-3-hydroxybutanoyl-[acyl-carrier protein] hydro-lyase;(R)-3-hydroxybutanoyl-[acp] dehydratase;(3R)-3-hydroxybutanoyl-[acyl-carrier protein] dehydratase (EC 2.3.1.86, 2.3.1.85, 4.2.1.59), encoded by g2471.
- 3-Hydroxy-octanoyl-ACPs -> (2E)-Octenoyl-[acp] + H2O in the system. (R)3-hydroxyoctanoyl-[acp]-[acyl-carrier protein]hydro-lyase (trans-oct-2-enoyl-[acyl-carrier-protein]-forming);(3R)-3-hydroxyoctanoyl-[acyl-carrier protein] dehydratase;(R)-3-hydroxyoctanoyl-[acp]dehydratase;3-hydroxyoctanoyl-[acp] dehydratase;3-hydroxyoctanoyl-[acyl-carrier-protein] dehydratase (EC 2.3.1.86, 2.3.1.85, 4.2.1.59), encoded by g2471.
- D-3-Hydroxyhexanoyl-[acp] -> (2E)-Hexenoyl-[acp] + H2O in the system. (R)-3-hydroxyhexanoyl-[acp] dehydratase;(3R)-3-hydroxyhexanoyl-[acyl-carrier protein] dehydratase;(R)3-hydroxyhexanoyl-[acp]-[acyl-carrier protein]hydro-lyase (trans-hex-2-enoyl-[acyl-carrier-protein]-forming) (EC 2.3.1.86, 2.3.1.85, 4.2.1.59), encoded by g2471.
- D-3-Hydroxydodecanoyl-[acp] -> (2E)-Dodecenoyl-[acp] + H2O in the system. (3R)-3-hydroxydodecanoyl dehydratase;(R)-3-hydroxydodecanoyl-[acp] dehydratase;(3R)-3-hydroxydodecanoyl-[acyl-carrier protein] dehydratase;(R)3-hydroxydodecanoyl-[acp]-[acyl-carrier protein]hydro-lyase (trans-dodeca-2-enoyl-[acyl-carrier-protein]-forming) (EC 2.3.1.86, 2.3.1.85, 4.2.1.59), encoded by g2471.
- O-(S-3R-hydroxyhexadecanoylpantetheine-4'-phosphoryl)-L-serine residue -> (2E)-Hexadecenoyl-[acp] + H2O in the system. (R)-3-hydroxypalmitoyl-ACP dehydratase;3-hydroxypalmitoyl-[acp] dehydratase;(3R)-3-hydroxypalmitoyl-[acyl-carrier protein] dehydratase (EC 2.3.1.86, 2.3.1.85, 4.2.1.59), encoded by g2471. PMID 4881058.

Genes: g2078, g2471, g0321